One subsystem of AGORA2 Enterococcus faecalis 7330257 1, a genome-scale metabolic model of Enterococcus faecalis 7330257 1, version 2.01: 5 reactions and 6 genes.

- L-dopa + H+ -> CO2 + Dopamine in the cytosol. 3-Hydroxy-L-Tyrosine Carboxy-Lyase (EC 4.1.1.28), encoded by 1151201.3.1853.peg. MetaNetX MNXR94896.
- NAD+ + Prephenate -> 3-(4-hydroxyphenyl)pyruvate + CO2 + NADH in the cytosol. prephenate dehydrogenase (EC 1.3.1.12), encoded by 1151201.3.431_15.peg. MetaNetX MNXR4402.
- 2-Oxoglutarate + L-tyrosine <-> 3-(4-hydroxyphenyl)pyruvate + L-glutamate in the cytosol. Tyrosine Transaminase (EC 2.6.1.1, 2.6.1.5, 2.6.1.57, 2.6.1.9), encoded by 1151201.3.1037_21.peg or 1151201.3.1611_21.peg or 1151201.3.568_18.peg. KEGG R00734; MetaNetX MNXR105000.
- NADP+ + Prephenate -> 3-(4-hydroxyphenyl)pyruvate + CO2 + NADPH in the cytosol. PrephenateNADP+ oxidoreductase(decarboxylating) (EC 1.3.1.13), encoded by Q9W_RS05600. MetaNetX MNXR4403.
- H+ + L-tyrosine -> CO2 + Tyramine in the cytosol. L-Tyrosine Carboxy-Lyase (EC 4.1.1.25, 4.1.1.28), encoded by 1151201.3.1853.peg. KEGG R00736; MetaNetX MNXR104990.

Genes: 1151201.3.1853.peg, 1151201.3.431_15.peg, Q9W_RS05600, 1151201.3.1037_21.peg, 1151201.3.1611_21.peg, 1151201.3.568_18.peg

Subsystem: Tyrosine metabolism